One subsystem of Path2Models BMID000000142282, a genome-scale metabolic model of Streptococcus thermophilus (strain ND03): 2 reactions and 2 genes.
The model assigns no subsystems; reactions are grouped by the KEGG pathway of their KEGG reaction, so a group may be only a fragment of its pathway. Arrows are two-way because the pipeline did not curate directions.

reaction | equation | compartment | EC | gene rule | PMID
L-tyrosine:2-oxoglutarate aminotransferase | 2-oxoglutarate + L-tyrosine zwitterion ⇌ 3-(4-hydroxyphenyl)pyruvate + L-glutamate | intracellular | 2.6.1.1, 2.6.1.5, 2.6.1.57, 2.6.1.9 | STND_1176 | -
Prephenate:NAD+ oxidoreductase(decarboxylating) | prephenate + NAD(+) ⇌ NADH(2-) + CO(2) + 3-(4-hydroxyphenyl)pyruvate | intracellular | 1.3.1.12, 1.3.1.43, 1.3.1.52 | STND_0642 | -

Genes: STND_1176, STND_0642

Subsystem: Novobiocin biosynthesis